One subsystem of Salmonella_KBase_DEMETER (hzauzqy/Exogenous-Nutrients), a genome-scale metabolic model of an organism or community that the file does not name: 11 reactions and 13 genes.

reaction | equation | compartment | EC | gene rule | PMID
5-Hydroxyisourate amidohydrolase | 5-Hydroxyisourate + H2O <-> 5-Hydroxy-2-oxo-4-ureido-2,5-dihydro-1H-imidazole-5-carboxylate + H+ | cytosol | - | Salmonella_bongori_N268_08.fna_assembly.RAST.CDS.1057 | -
Adenosine Deaminase | Adenosine + H2O + H+ -> Inosine + Ammonium | cytosol | 3.5.4.4 | Salmonella_bongori_N268_08.fna_assembly.RAST.CDS.1503 | -
Purine-Nucleoside Phosphorylase (Inosine) | Inosine + phosphate <-> Hypoxanthine + alpha-D-Ribose 1-phosphate | cytosol | 2.4.2.1, 2.4.2.15 | Salmonella_bongori_N268_08.fna_assembly.RAST.CDS.4662 | -
Purine-Nucleoside Phosphorylase (Deoxyinosine) | Deoxyinosine + phosphate <-> 2-Deoxy-D-ribose 1-phosphate + Hypoxanthine | cytosol | 2.4.2.1, 2.4.2.4 | Salmonella_bongori_N268_08.fna_assembly.RAST.CDS.4662 | -
Purine-Nucleoside Phosphorylase (Deoxyadenosine) | 2-deoxyadenosine + phosphate <-> 2-Deoxy-D-ribose 1-phosphate + Adenine | cytosol | 2.4.2.1 | Salmonella_bongori_N268_08.fna_assembly.RAST.CDS.4662 | -
Purine-Nucleoside Phosphorylase (Deoxyguanosine) | Deoxyguanosine + phosphate <-> 2-Deoxy-D-ribose 1-phosphate + Guanine | cytosol | 2.4.2.1, 2.4.2.4 | Salmonella_bongori_N268_08.fna_assembly.RAST.CDS.4662 | -
Purine-Nucleoside Phosphorylase (Guanosine) | Guanosine + phosphate <-> Guanine + alpha-D-Ribose 1-phosphate | cytosol | 2.4.2.1, 2.4.2.15 | Salmonella_bongori_N268_08.fna_assembly.RAST.CDS.4662 | -
Ap5A hydrolase | P1,P5-Bis(5-adenosyl) pentaphosphate + H2O -> ADP + ATP + 2 H+ | cytosol | 3.6.1.61 | Salmonella_bongori_N268_08.fna_assembly.RAST.CDS.79 | -
5-Nucleotidase (IMP) | H2O + IMP -> Inosine + phosphate | cytosol | 3.1.3.5, 3.1.3.99 | Salmonella_bongori_N268_08.fna_assembly.RAST.CDS.2988 or Salmonella_bongori_N268_08.fna_assembly.RAST.CDS.34 or Salmonella_bongori_N268_08.fna_assembly.RAST.CDS.4169 or Salmonella_bongori_N268_08.fna_assembly.RAST.CDS.450 or Salmonella_bongori_N268_08.fna_assembly.RAST.CDS.511 or Salmonella_bongori_N268_08.fna_assembly.RAST.CDS.2660 or Salmonella_bongori_N268_08.fna_assembly.RAST.CDS.2988 or Salmonella_bongori_N268_08.fna_assembly.RAST.CDS.4011 | -
Xanthine phosphoribosyltransferase, reversible | Diphosphate + Xanthosine 5-phosphate <-> 5-Phospho-alpha-D-ribose 1-diphosphate + Xanthine | cytosol | - | Salmonella_bongori_N268_08.fna_assembly.RAST.CDS.275 | -
Guanosine 5-Triphosphate Pyrophosphohydrolase | GTP + H2O -> GMP + H+ + Diphosphate | cytosol | - | Salmonella_bongori_N268_08.fna_assembly.RAST.CDS.3019 | -

Genes: Salmonella_bongori_N268_08.fna_assembly.RAST.CDS.1057, Salmonella_bongori_N268_08.fna_assembly.RAST.CDS.1503, Salmonella_bongori_N268_08.fna_assembly.RAST.CDS.79, Salmonella_bongori_N268_08.fna_assembly.RAST.CDS.2988, Salmonella_bongori_N268_08.fna_assembly.RAST.CDS.34, Salmonella_bongori_N268_08.fna_assembly.RAST.CDS.4169, Salmonella_bongori_N268_08.fna_assembly.RAST.CDS.450, Salmonella_bongori_N268_08.fna_assembly.RAST.CDS.511, Salmonella_bongori_N268_08.fna_assembly.RAST.CDS.2660, Salmonella_bongori_N268_08.fna_assembly.RAST.CDS.4011, Salmonella_bongori_N268_08.fna_assembly.RAST.CDS.4662, Salmonella_bongori_N268_08.fna_assembly.RAST.CDS.275, Salmonella_bongori_N268_08.fna_assembly.RAST.CDS.3019

Subsystem: Purine catabolism